Path2Models BMID000000141948: Reactions with no subsystem (part 1 of 4)
Organism: Methylovorus sp. (strain SIP3-4)
642 reactions and 449 genes.

reaction | equation | compartment | EC | gene rule | PMID
MNXR14767_i: Cystathionine L-homocysteine-lyase (deaminating) | H2O + cystathionine <=> homocysteine zwitterion + NH4(+) + pyruvate | intracellular | 4.4.1.8 | Msip34_1430 | -
MNXR37222_i | 4 H(+) + H2O + 4 porphobilinogen(1-) <=> 4 H(+) + 4 NH4(+) + hydroxymethylbilane | intracellular | 2.5.1.61 | MetaCyc_GHXQ_34_MONOMER | -
MNXR32575_i | H2O + uroporphyrinogen III(8-) <=> hydroxymethylbilane | intracellular | 4.2.1.75 | MetaCyc_GHXQ_33_MONOMER | -
MNXR1067_i: R07641 | 2 H(+) + carbamoyl phosphate(2-) + 2 ADP + phosphate <=> NH4(+) + 2 ATP + bicarbonate | intracellular | 6.3.4.16, 6.3.5.5 | MetaCyc_GHXQ_1921_MONOMER or MetaCyc_GHXQ_1922_MONOMER | -
MNXR48675_i: biotin-carboxyl-carrier-protein:carbon-dioxide ligase (ADP-forming) | ATP + bicarbonate + Holo-[carboxylase] <=> Carboxybiotin-carboxyl-carrier protein + ADP + phosphate | intracellular | 6.3.4.14 | Msip34_0023 or Msip34_0024 or Msip34_1544 or Msip34_1748 | -
MNXR48676_i: Acetyl-CoA:carbon-dioxide ligase (ADP-forming) | acetyl-CoA(4-) + Carboxybiotin-carboxyl-carrier protein <=> malonyl-CoA(5-) + Holo-[carboxylase] | intracellular | 6.4.1.2 | Msip34_0023 or Msip34_0024 or Msip34_1544 or Msip34_1748 | -
MNXR20175_i | H(+) + a carboxylated-biotinylated [BCCP dimer] + ADP + phosphate <=> ATP + bicarbonate + a biotinylated [BCCP dimer] | intracellular | 6.3.4.14 | MetaCyc_GHXQ_23_MONOMER | -
MNXR61852_i | H(+) + ADP + phosphate + malonyl-CoA <=> acetyl-CoA(4-) + ATP + bicarbonate | intracellular | 6.4.1.2 | MetaCyc_GHXQ_23_MONOMER or MetaCyc_GHXQ_24_MONOMER or MetaCyc_GHXQ_1791_MONOMER | -
MNXR62331_i | H(+) + NADH(2-) + bicarbonate + propanoyl-CoA <=> CoA + H2O + NAD(+) + (S)-methylmalonate semialdehyde | intracellular | 1.2.1.27 | MetaCyc_GHXQ_120_MONOMER | -
RXN-14056 | (R)-methylmalonate-semialdehyde <=> (S)-methylmalonate semialdehyde | intracellular | - | - | -
MNXR15207_i: 2-Propyn-1-al:NAD+ oxidoreductase | H2O + prop-2-ynal + NAD(+) <=> 2 H(+) + NADH(2-) + propynoate | intracellular | 1.2.1.3 | Msip34_1176 | -
MNXR4132_i: pyruvate:NAD+ 2-oxidoreductase (CoA-acetylating) | CoA + pyruvate + NAD(+) <=> NADH(2-) + CO(2) + acetyl-CoA(4-) | intracellular | 1.2.1.-, 1.2.1.51, 1.2.4.1, 1.8.1.4, 2.3.1.12 | Msip34_0657 or Msip34_0658 or Msip34_0659 or MetaCyc_GHXQ_679_MONOMER | -
MNXR19386_i | CoA + CO(2) + an acetoacetyl-[acp] <=> acetyl-CoA(4-) + a malonyl-[acp] | intracellular | 2.3.1.180 | MetaCyc_GHXQ_2842_MONOMER | -
MNXR62388_i | a 3-oxo-glutaryl-[acp] methyl ester + CoA + CO(2) <=> a malonyl-[acp] + malonyl-CoA methyl ester | intracellular | 2.3.1.180 | MetaCyc_GHXQ_2842_MONOMER | -
MNXR62017_i | H(+) + holo-[acyl-carrier protein] + malonyl-CoA <=> CoA + a malonyl-[acp] | intracellular | 2.3.1.39 | MetaCyc_GHXQ_1423_MONOMER | -
MNXR36778_i | a 3-oxo-cis-vaccenoyl-[acp] + CO(2) + holo-[acyl-carrier protein] <=> a palmitoleoyl-[acp] + a malonyl-[acp] | intracellular | 2.3.1.179 | - | -
MNXR37224_i | (KDO)2-(palmitoleoyl)-lipid IVA + holo-[acyl-carrier protein] <=> a palmitoleoyl-[acp] + (KDO)2-lipid IVA | intracellular | 2.3.1.- | - | -
MNXR37888_i | H2O + a palmitoleoyl-[acp] <=> H(+) + holo-[acyl-carrier protein] + palmitoleate | intracellular | 3.1.2.14 | - | -
MNXR37887_i | H2O + a palmitoyl-[acp] <=> H(+) + palmitate + holo-[acyl-carrier protein] | intracellular | 3.1.2.14 | - | -
MNXR37202_i | (KDO)2-(palmitoleoyl-myristoyl)-lipid A + holo-[acyl-carrier protein] <=> a myristoyl-[acp] + (KDO)2-(palmitoleoyl)-lipid IVA | intracellular | 2.3.1.- | - | -
MNXR23953_i | H(+) + NADH(2-) + a trans tetradec-2-enoyl-[acp] <=> a myristoyl-[acp] + NAD(+) | intracellular | 1.3.1.9 | - | -
MNXR63797_i | H(+) + a myristoyl-[acp] + malonyl-CoA <=> CoA + CO(2) + a 3-oxo-palmitoyl-[acp] | intracellular | 2.3.1.41 | MetaCyc_GHXQ_897_MONOMER or MetaCyc_GHXQ_1232_MONOMER or MetaCyc_GHXQ_1420_MONOMER or MetaCyc_GHXQ_1424_MONOMER | -
MNXR23882_i | H(+) + NADPH + a 3-oxo-palmitoyl-[acp] <=> an (R)-3-hydroxypalmitoyl-[acp] + NADP(+) | intracellular | 1.1.1.100 | MetaCyc_GHXQ_1422_MONOMER | -
MNXR20008_i | H2O + a trans hexadecenoyl-[acp] <=> an (R)-3-hydroxypalmitoyl-[acp] | intracellular | 4.2.1.59 | - | -
RXN-14023 | glycolaldehyde + H(+) + NADPH <=> ethylene glycol + NADP(+) | intracellular | - | MetaCyc_GHXQ_120_MONOMER | -
MNXR62516_i | H(+) + H(+) + apo-4'-lycopenoate + NADPH <=> apo-4'-lycopenal + H2O + NADP(+) | intracellular | 1.2.1.- | MetaCyc_GHXQ_120_MONOMER | -
MNXR7114_i: aldehyde:NADP+ oxidoreductase | H2O + aldehyde + NADP(+) <=> 2 H(+) + NADPH + fatty acid anion | intracellular | 1.2.1.4, 1.2.1.5 | MetaCyc_GHXQ_120_MONOMER | -
MNXR63220_i | H2O + fatty aldehyde + NAD(+) <=> H(+) + NADH(2-) + fatty acid anion | intracellular | 1.2.1.3 | MetaCyc_GHXQ_1350_MONOMER or MetaCyc_GHXQ_1207_MONOMER | -
MNXR35946_i: Monocarboxylic acid amide amidohydrolase | H2O + monocarboxylic acid amide <=> H(+) + NH4(+) + fatty acid anion | intracellular | 3.5.1.4 | MetaCyc_GHXQ_2586_MONOMER | -
MNXR59173_i: Carboxylic-ester hydrolase | H(+) + fatty acid anion + a primary alcohol <=> carboxylic ester + H2O | intracellular | 3.1.1.1 | MetaCyc_GHXQ_614_MONOMER | -
MNXR24226_i | H(+) + NH4(+) <=> NH4(+) | intracellular | - | - | -
MNXR62931_i | H(+) + 2-iminoacetate + H2O <=> NH4(+) + glyoxylate | intracellular | 1.4.3.19 | - | -
MNXR8029_i: sarcosine:oxygen oxidoreductase (deaminating) | H2O + sarcosine + dioxygen <=> hydrogen peroxide + methylammonium + glyoxylate | intracellular | 1.4.3.19 | MetaCyc_GHXQ_2477_MONOMER or MetaCyc_GHXQ_2479_MONOMER | -
MNXR61515_i | an alkylamine + a [protein]-L-glutamine <=> NH4(+) + a protein-N5-alkylglutamine | intracellular | 2.3.2.13 | MetaCyc_GHXQ_1042_MONOMER | -
MNXR61343_i: L-glutamate:ferredoxin oxidoreductase (deaminating) | 3 H(+) + NH4(+) + 2 reduced ferredoxin + 2-oxoglutarate <=> 2 oxidized ferredoxin + H2O + L-glutamate | intracellular | 1.4.7.1 | MetaCyc_GHXQ_2473_MONOMER or MetaCyc_GHXQ_2859_MONOMER | -
MNXR57132_i | H(+) + CO(2) + reduced ferredoxin <=> oxidized ferredoxin + H2O + carbon monoxide | intracellular | 1.2.7.4 | - | -
MNXR57577_i | 3 H(+) + 5'-deoxyadenosine + formate + L-methionine zwitterion + 4-amino-2-methyl-5-phosphonatomethylpyrimidine(2-) + carbon monoxide <=> S-adenosyl-L-methionine + 5-amino-1-(5-phosphonato-D-ribosyl)imidazol-3-ium | intracellular | 4.1.99.17 | MetaCyc_GHXQ_2672_MONOMER | -
MNXR5475_i: S-adenosyl-L-methionine:uroporphyrinogen-III C-methyltransferase | H(+) + S-adenosyl-L-homocysteine + precorrin-1(8-) <=> S-adenosyl-L-methionine + uroporphyrinogen III(8-) | intracellular | 2.1.1.107 | MetaCyc_GHXQ_102_MONOMER | -
MNXR6043_i | S-adenosyl-L-homocysteine + precorrin-2(7-) <=> S-adenosyl-L-methionine + precorrin-1(8-) | intracellular | 2.1.1.107 | MetaCyc_GHXQ_2160_MONOMER | -
MNXR5286_i | H(+) + 2 S-adenosyl-L-homocysteine + precorrin-2(7-) <=> 2 S-adenosyl-L-methionine + uroporphyrinogen III(8-) | intracellular | 2.1.1.107 | MetaCyc_GHXQ_102_MONOMER | -
MNXR37816_i | H(+) + S-adenosyl-L-methionine + cobalt-precorrin-3 <=> S-adenosyl-L-homocysteine + cobalt-precorrin-4 | intracellular | 2.1.1.131 | MetaCyc_GHXQ_1432_MONOMER or MetaCyc_GHXQ_2361_MONOMER | -
MNXR37817_i | S-adenosyl-L-homocysteine + cobalt-precorrin-5A <=> S-adenosyl-L-methionine + cobalt-precorrin-4 | intracellular | 2.1.1.133 | MetaCyc_GHXQ_2160_MONOMER | -
MNXR24120_i | 2 H(+) + an epoxyqueuosine34 in tRNA + adenine + L-methionine zwitterion <=> a 7-aminomethyl-7-deazaguanosine34 in tRNA + S-adenosyl-L-methionine | intracellular | 2.4.99.17 | MetaCyc_GHXQ_2327_MONOMER | -
MNXR63854_i | 7-ammoniomethyl-7-deazaguanine + a guanine34 in tRNA <=> a 7-aminomethyl-7-deazaguanosine34 in tRNA + guanine | intracellular | 2.4.2.29 | MetaCyc_GHXQ_2280_MONOMER | -
MNXR62085_i | H(+) + queuine + a guanine34 in tRNA <=> guanine + queuosine at position 34 of a tRNA | intracellular | 2.4.2.29 | MetaCyc_GHXQ_2280_MONOMER | -
MNXR49556_i | an epoxyqueuosine34 in tRNA <=> queuosine at position 34 of a tRNA | intracellular | - | MetaCyc_GHXQ_1317_MONOMER | -
MNXR35271_i | H(+) + S-adenosyl-L-homocysteine + ubiquinol-9 <=> S-adenosyl-L-methionine + 3-demethylubiquinol-9 | intracellular | 2.1.1.64 | MetaCyc_GHXQ_1126_MONOMER | -
MNXR19359_i: R02961 | H(+) + DNA-6-Methyl-Amino-Purines + S-adenosyl-L-homocysteine <=> DNA-Adenines + S-adenosyl-L-methionine | intracellular | 2.1.1.72 | MetaCyc_GHXQ_954_MONOMER or MetaCyc_GHXQ_1120_MONOMER | -
MNXR36762_i | H(+) + 5-methoxy-2-methyl-3-octaprenylhydroquinone + S-adenosyl-L-homocysteine <=> S-adenosyl-L-methionine + 6-methoxy-2-octaprenylhydroquinone | intracellular | 2.1.1.201 | MetaCyc_GHXQ_2041_MONOMER | -
MNXR36761_i | H2O + NADP(+) + 6-methoxy-2-octaprenylhydroquinone <=> H(+) + 2-methoxy-6-(all-trans-octaprenyl)phenol + dioxygen + NADPH | intracellular | 1.14.13.- | MetaCyc_GHXQ_597_MONOMER | -
MNXR22215_i | 2 Fe(2+) + 2 dioxygen <=> 2 Fe(3+) + 2 superoxide | intracellular | - | - | -
MNXR62621_i | H(+) + Fe(2+) + hydrogen peroxide <=> Fe(3+) + H2O + hydroxyl | intracellular | - | - | -
MNXR62372_i | H(+) + 8-oxo-dGTP <=> dGTP(3-) + hydroxyl | intracellular | - | - | -
MNXR62371_i | H(+) + 8-oxo-GTP <=> GTP + hydroxyl | intracellular | - | - | -
MNXR62620_i | 2 CO(2) + methanethiol + ethene <=> 4-methylthio-2-oxobutanoate + hydroxyl | intracellular | - | - | -
MNXR24366_i | H2O + dGTP(3-) + an oxidized flavodoxin <=> a reduced flavodoxin + GTP | intracellular | - | - | -
MNXR24365_i | H2O + dATP + an oxidized flavodoxin <=> ATP + a reduced flavodoxin | intracellular | - | - | -
MNXR24363_i | H2O + dCTP(3-) + an oxidized flavodoxin <=> a reduced flavodoxin + CTP(3-) | intracellular | - | - | -
MNXR24364_i | H2O + an oxidized flavodoxin + dUTP(3-) <=> UTP (3-) + a reduced flavodoxin | intracellular | - | - | -
RXN-13837 | 7-oxoheptanoyl-[acyl-carrier-protein]: + an oxidized flavodoxin + H2O <=> a pimelyl-[acp] + a reduced flavodoxin + H(+) | intracellular | - | - | -
MNXR37414_i | H(+) + a pimelyl-[acp] + L-alanine zwitterion <=> 8-amino-7-oxononanoic acid zwitterion + CO(2) + holo-[acyl-carrier protein] | intracellular | 2.3.1.47 | MetaCyc_GHXQ_579_MONOMER | -
MNXR63989_i | an octanoyl-[acp] + lipoylprotein <=> a [lipoyl-carrier protein] N6-octanoyl-L-lysine + holo-[acyl-carrier protein] | intracellular | 2.3.1.181 | MetaCyc_GHXQ_2597_MONOMER | -
MNXR63990_i | 2 5'-deoxyadenosine + 2 L-methionine zwitterion + a [lipoyl-carrier protein] N6-lipoyl-L-lysine <=> 2 S-adenosyl-L-methionine + a [lipoyl-carrier protein] N6-octanoyl-L-lysine + 2 hydrogen sulfide | intracellular | 2.8.1.8 | MetaCyc_GHXQ_2598_MONOMER | -
MNXR62756_i | a [glycine-cleavage complex H protein] N6-octanoyl-L-lysine + lipoylprotein <=> a [lipoyl-carrier protein] N6-octanoyl-L-lysine + glycine cleavage system lipoyl carrier | intracellular | 2.3.1.- | - | -
MNXR63877_i | ATP + octanoate + lipoylprotein <=> diphosphate(3-) + AMP + a [lipoyl-carrier protein] N6-octanoyl-L-lysine | intracellular | - | - | -
MNXR9544_i | diphosphate(3-) + precursor Z <=> GTP | intracellular | 4.1.99.18 | MetaCyc_GHXQ_2380_MONOMER | -
MNXR63860_i | H(+) + MoO2-molybdopterin cofactor + GTP <=> diphosphate(3-) + Mo(VI)-molybdopterin guanine dinucleotide | intracellular | 2.7.7.77 | MetaCyc_GHXQ_2381_MONOMER or MetaCyc_GHXQ_2382_MONOMER | -
MNXR63715_i | 4-hydroxybenzoate + all-trans-Heptaprenyl diphosphate <=> diphosphate(3-) + 3-heptaprenyl-4-hydroxybenzoate | intracellular | 2.5.1.39 | MetaCyc_GHXQ_57_MONOMER | -
MNXR56197_i | H(+) + diphosphate(3-) + 3-decaprenyl-4-hydroxybenzoate <=> 4-hydroxybenzoate + all-trans-decaprenyl diphosphate | intracellular | 2.5.1.39 | MetaCyc_GHXQ_57_MONOMER | -
MNXR21421_i | 4-hydroxybenzoate + a polyisoprenyl diphosphate <=> diphosphate(3-) + a 4-hydroxy-3-polyprenylbenzoate | intracellular | 2.5.1.39 | MetaCyc_GHXQ_57_MONOMER | -
MNXR63196_i | 2 H(+) + diphosphate(3-) + AMP + a [tRNAIle2]-2-lysidine34 <=> a [tRNAIle2]-cytidine34 + ATP + L-lysinium(1+) | intracellular | 6.3.4.19 | MetaCyc_GHXQ_1790_MONOMER | -
MNXR62640_i | 2 H(+) + 2-Methyl-4-amino-5-hydroxymethylpyrimidine diphosphate + 2-(2-carboxy-4-methylthiazol-5-yl)ethyl phosphate <=> diphosphate(3-) + CO(2) + thiamine(1+) monophosphate(2-) | intracellular | 2.5.1.3 | MetaCyc_GHXQ_2857_MONOMER | -
MNXR595_i: 2-Oxoglutarate dehydrogenase complex | CoA + 2-oxoglutarate + NAD(+) <=> NADH(2-) + CO(2) + succinyl-CoA(5-) | intracellular | 1.2.1.52, 1.2.4.2, 1.8.1.4, 2.3.1.61 | Msip34_0657 | -
MNXR48458_i: 2-oxoglutarate:[dihydrolipoyllysine-residue succinyltransferase]-lipoyllysine 2-oxidoreductase (decarboxylating, acceptor-succinylating) | 2 H(+) + 2-oxoglutarate + Enzyme N6-(lipoyl)lysine <=> CO(2) + [Dihydrolipoyllysine-residue succinyltransferase] S-succinyldihydrolipoyllysine | intracellular | 1.2.4.2 | Msip34_0657 | -
MNXR55423_i: R09094 | H(+) + formate <=> CO(2) + H2 | intracellular | - | Msip34_1177 or Msip34_1179 or Msip34_1181 or MetaCyc_GHXQ_358_MONOMER | -
MNXR5662_i: RXN-13158.c | NAD(+) + (2R,3S)-3-isopropylmalate(2-) <=> NADH(2-) + CO(2) + 4-methyl-2-oxopentanoate | intracellular | 1.1.1.85 | Msip34_1551 or MetaCyc_GHXQ_1591_MONOMER | -
MNXR57340_i: formate:acceptor oxidoreductase | H(+) + formate + an oxidized electron acceptor <=> CO(2) + AH2 | intracellular | 1.1.99.33 | MetaCyc_GHXQ_1208_MONOMER or MetaCyc_GHXQ_1210_MONOMER or MetaCyc_GHXQ_1212_MONOMER | -
MNXR62255_i | 2 H(+) + ascorbate + an oxidized electron acceptor <=> AH2 + Ascorbate radical | intracellular | - | - | -
MNXR63289_i | H(+) + 2-acetyllactate + an oxidized electron acceptor <=> CO(2) + butane-2,3-dione + AH2 | intracellular | - | - | -
MNXR62055_i | H2O + 3-demethylubiquinol-8 + an oxidized electron acceptor <=> 5-methoxy-2-methyl-3-octaprenylhydroquinone + AH2 + dioxygen | intracellular | 1.14.-.- | MetaCyc_GHXQ_598_MONOMER | -
MNXR57578_i | 2 H(+) + 2-iminoacetate + 5'-deoxyadenosine + L-methionine zwitterion + 4-methylphenol + an oxidized electron acceptor <=> S-adenosyl-L-methionine + AH2 + L-tyrosine zwitterion | intracellular | 4.1.99.19 | - | -
MNXR63686_i | H(+) + 2-dehydro-L-idonate + AH2 <=> L-sorbosone 2,6-lactone + H2O + an oxidized electron acceptor | intracellular | 1.1.1.- | MetaCyc_GHXQ_926_MONOMER or MetaCyc_GHXQ_1636_MONOMER | -
MNXR63616_i | L-xylo-hexos-2-ulose <=> L-sorbosone 2,6-lactone | intracellular | - | - | -
MNXR63618_i | H(+) + ascorbate + AH2 <=> L-sorbosone 1,4-lactone + an oxidized electron acceptor | intracellular | - | MetaCyc_GHXQ_926_MONOMER or MetaCyc_GHXQ_1636_MONOMER | -
MNXR63617_i | L-xylo-hexos-2-ulose <=> L-sorbosone 1,4-lactone | intracellular | - | - | -
MNXR56309_i: NADH:acceptor oxidoreductase | H(+) + NADH(2-) + an oxidized electron acceptor <=> AH2 + NAD(+) | intracellular | 1.6.99.3, 1.6.99.5 | MetaCyc_GHXQ_698_MONOMER or MetaCyc_GHXQ_2138_MONOMER or MetaCyc_GHXQ_695_MONOMER or MetaCyc_GHXQ_700_MONOMER or MetaCyc_GHXQ_696_MONOMER or MetaCyc_GHXQ_694_MONOMER or MetaCyc_GHXQ_697_MONOMER or MetaCyc_GHXQ_699_MONOMER or MetaCyc_GHXQ_703_MONOMER or MetaCyc_GHXQ_704_MONOMER or MetaCyc_GHXQ_1209_MONOMER | -
MNXR61178_i: ammonia monooxygenase | H2O + hydroxylamine + an oxidized electron acceptor <=> NH4(+) + AH2 + dioxygen | intracellular | 1.14.99.39 | - | -
MNXR56260_i: NADPH:acceptor oxidoreductase | H(+) + NADPH + an oxidized electron acceptor <=> AH2 + NADP(+) | intracellular | 1.6.99.1, 1.6.99.6 | MetaCyc_GHXQ_2152_MONOMER or MetaCyc_GHXQ_2465_MONOMER or MetaCyc_GHXQ_2723_MONOMER | -
MNXR58323_i | 2 H2O + linoleate + an oxidized electron acceptor <=> AH2 + oleate + dioxygen | intracellular | 1.14.19.-, 1.14.19.6 | MetaCyc_GHXQ_347_MONOMER | -
MNXR61183_i: L-sorbose:acceptor 1-oxidoreductase | AH2 + L-xylo-hexos-2-ulose <=> L-sorbopyranose + an oxidized electron acceptor | intracellular | 1.1.99.32 | MetaCyc_GHXQ_119_MONOMER | -
MNXR59278_i: D-Sorbitol:(acceptor) 1-oxidoreductase | AH2 + L-sorbopyranose <=> D-glucitol + an oxidized electron acceptor | intracellular | 1.1.99.21 | - | -
MNXR60369_i: D-amino-acid:(acceptor) oxidoreductase (deaminating) | H2O + a D-amino acid + an oxidized electron acceptor <=> H(+) + NH4(+) + AH2 + a 2-oxocarboxylate | intracellular | 1.4.99.1 | MetaCyc_GHXQ_1906_MONOMER | -
MNXR5580_i | NH4(+) + 2-oxobutanoate <=> L-homoserine zwitterion | intracellular | 4.4.1.1 | MetaCyc_GHXQ_1579_MONOMER | -
RXN-14049 | L-homoserine zwitterion <=> H(+) + 2-aminobut-2-enoate: C4H6NO2 + H2O | intracellular | - | MetaCyc_GHXQ_1579_MONOMER | -
RXN-14048 | L-cystathionine dizwitterion <=> H(+) + 2-aminobut-2-enoate: C4H6NO2 + L-cysteine zwitterion | intracellular | - | MetaCyc_GHXQ_1579_MONOMER | -
MNXR15807_i: O3-acetyl-L-serine:thiosulfate 2-amino-2-carboxyethyltransferase (reducing, L-cysteine-forming) | H(+) + thioredoxin + trioxidosulfanidosulfate(1-) + O-acetyl-L-serine zwitterion <=> thioredoxin disulfide + acetate + L-cysteine zwitterion + HSO(3)(-) | intracellular | 2.5.1.47, 2.5.1.49, 4.2.99.8 | Msip34_0648 or Msip34_0938 or Msip34_1938 | -
MNXR1171_i: citrate oxaloacetate-lyase (forming acetate from the pro-S carboxymethyl group of citrate) | citrate <=> acetate + oxaloacetate | intracellular | 4.1.3.6 | Msip34_0064 | -
MNXR35585_i: phenyl acetate acetylhydrolase | H2O + phenyl acetate <=> H(+) + acetate + phenol | intracellular | 3.1.1.2 | MetaCyc_GHXQ_1789_MONOMER | -
MNXR59230_i: aryl-sulfate sulfohydrolase | H(+) + phenol + sulfate <=> aryl sulfate + H2O | intracellular | 3.1.6.1 | MetaCyc_GHXQ_1290_MONOMER or MetaCyc_GHXQ_2144_MONOMER or MetaCyc_GHXQ_2324_MONOMER | -
MNXR15376_i: O3-Acetyl-L-serine acetate-lyase (adding hydrogen sulfide) | 2 H(+) + acetate + L-selenocysteine zwitterion <=> H(+) + O-acetyl-L-serine zwitterion + hydrogen selenide | intracellular | 2.5.1.47 | MetaCyc_GHXQ_668_MONOMER or MetaCyc_GHXQ_963_MONOMER | -
MNXR62703_i | H(+) + NADPH + glutathioselenol(1-) <=> NADP(+) + glutathione + hydrogen selenide | intracellular | - | - | -
MNXR24790_i | elemental sulfur + glutathione <=> S-sulfanylglutathionate(1-) | intracellular | - | - | -
MNXR37333_i | 2 H(+) + 2 S-sulfanylglutathionate(1-) <=> bisorganyltrisulfane + hydrogen sulfide | intracellular | - | - | -
MNXR63457_i | 2 H(+) + 2 a reduced c-type cytochrome + elemental sulfur <=> 2 ferricytochrome c + hydrogen sulfide | intracellular | 1.8.2.3 | MetaCyc_GHXQ_925_MONOMER | -
MNXR61914_i | 2 H2O + 4 ferricytochrome c <=> 4 a reduced c-type cytochrome + dioxygen | intracellular | 1.9.3.1 | MetaCyc_GHXQ_1248_MONOMER or MetaCyc_GHXQ_2187_MONOMER or MetaCyc_GHXQ_2615_MONOMER or MetaCyc_GHXQ_1244_MONOMER or MetaCyc_GHXQ_1247_MONOMER or MetaCyc_GHXQ_2188_MONOMER or MetaCyc_GHXQ_2616_MONOMER | -
MNXR61976_i | H2O + 2 ferricytochrome c + hydroxylamine <=> 5 H(+) + nitrite + 2 a reduced c-type cytochrome | intracellular | 1.7.2.- | - | -
MNXR63084_i | a reduced c-type cytochrome + an oxidized cytochrome c554 <=> a reduced cytochrome c554 + ferricytochrome c | intracellular | - | - | -
MNXR61449_i | 2 a reduced c-type cytochrome + L-glutamine residue <=> an ubiquinol + 2 ferricytochrome c | intracellular | 1.10.2.2 | MetaCyc_GHXQ_291_MONOMER | -
MNXR63948_i | (S)-dihydroorotate + L-glutamine residue <=> an ubiquinol + orotate | intracellular | 1.3.5.2, 1.3.99.11 | MetaCyc_GHXQ_2289_MONOMER | -
MNXR63912_i | H(+) + NADH(2-) + L-glutamine residue <=> an ubiquinol + NAD(+) | intracellular | 1.6.5.3, 1.6.5.9 | MetaCyc_GHXQ_692_MONOMER or MetaCyc_GHXQ_698_MONOMER or MetaCyc_GHXQ_701_MONOMER or MetaCyc_GHXQ_2138_MONOMER | -
MNXR62045_i | 5 H(+) + NADH(2-) + L-glutamine residue <=> 4 H(+) + an ubiquinol + NAD(+) | intracellular | 1.6.5.3 | MetaCyc_GHXQ_692_MONOMER or MetaCyc_GHXQ_698_MONOMER or MetaCyc_GHXQ_701_MONOMER or MetaCyc_GHXQ_702_MONOMER or MetaCyc_GHXQ_705_MONOMER or MetaCyc_GHXQ_2138_MONOMER or MetaCyc_GHXQ_693_MONOMER | -
MNXR64189_i | succinate(2-) + L-glutamine residue <=> an ubiquinol + fumarate(2-) | intracellular | 1.3.5.1 | MetaCyc_GHXQ_1831_MONOMER | -
MNXR62271_i | ethanol + L-glutamine residue <=> an ubiquinol + acetaldehyde | intracellular | 1.1.5.5 | MetaCyc_GHXQ_761_MONOMER | -
MNXR62394_i | H2O + pyruvate + L-glutamine residue <=> CO(2) + an ubiquinol + acetate | intracellular | 1.2.5.1 | MetaCyc_GHXQ_679_MONOMER | -
MNXR61470_i | a reduced electron-transfer flavoprotein + L-glutamine residue <=> an ubiquinol + an oxidized electron-transfer flavoprotein | intracellular | 1.5.5.1 | MetaCyc_GHXQ_1974_MONOMER | -
MNXR62587_i | 5 H(+) + 2 H2O + 2 L-glutamine residue <=> 5 H(+) + 2 an ubiquinol + dioxygen | intracellular | 1.10.3.10, 1.10.3.11 | MetaCyc_GHXQ_545_MONOMER or MetaCyc_GHXQ_546_MONOMER or MetaCyc_GHXQ_1405_MONOMER or MetaCyc_GHXQ_1406_MONOMER | -
MNXR63906_i | 4 H(+) + 2 H2O + 2 L-glutamine residue <=> 4 H(+) + 2 an ubiquinol + dioxygen | intracellular | 1.10.3.- | MetaCyc_GHXQ_545_MONOMER or MetaCyc_GHXQ_546_MONOMER or MetaCyc_GHXQ_1405_MONOMER or MetaCyc_GHXQ_1406_MONOMER | -
MNXR22261_i | H(+) + 2-iminoacetate + hydrogen peroxide <=> glycine + dioxygen | intracellular | 1.4.3.19 | MetaCyc_GHXQ_218_MONOMER | -
MNXR61836_i | H(+) + glycine + succinyl-CoA <=> CoA + CO(2) + 5-aminolevulinate | intracellular | 2.3.1.37 | MetaCyc_GHXQ_579_MONOMER | -
MNXR22038_i | H(+) + a reduced hydrogenase 3 + CO(2) <=> an oxidized hydrogenase 3 + formate | intracellular | - | MetaCyc_GHXQ_1208_MONOMER or MetaCyc_GHXQ_1210_MONOMER or MetaCyc_GHXQ_1212_MONOMER | -
MNXR62576_i | 2 H(+) + a reduced hydrogenase 3 <=> an oxidized hydrogenase 3 + H2 | intracellular | - | - | -
MNXR56779_i: hydrogen:ferredoxin oxidoreductase | 2 H(+) + reduced ferredoxin <=> oxidized ferredoxin + H2 | intracellular | 1.12.7.2, 1.12.99.- | - | -
MNXR2834_i: GTP 7,8-8,9-dihydrolase | H2O + GTP <=> H(+) + formate + 7,8-dihydroneopterin 3'-triphosphate(4-) | intracellular | 3.5.4.16 | MetaCyc_GHXQ_609_MONOMER | -
MNXR7342_i: Formyl-L-methionyl peptide amidohydrolase | H2O + formyl-L-methionyl peptide <=> H(+) + formate + methionyl peptide | intracellular | 3.5.1.88 | MetaCyc_GHXQ_193_MONOMER or MetaCyc_GHXQ_1454_MONOMER | -
MNXR22734_i | ADP + an N10-formyl-tetrahydrofolate + phosphate <=> a tetrahydrofolate-glutamate + ATP + formate | intracellular | 6.3.4.3 | MetaCyc_GHXQ_490_MONOMER | -
MNXR22526_i | H(+) + formate + 5,6,7,8-tetrahydromethanopterin(3-) <=> N(5)-formyl-5,6,7,8-tetrahydromethanopterin(3-) + H2O | intracellular | - | MetaCyc_GHXQ_1548_MONOMER | -
MNXR2552_i: glycinamide ribonucleotide transformylase | H(+) + N(2)-formyl-N(1)-(5-phospho-D-ribosyl)glycinamide(2-) + ADP + phosphate <=> ATP + formate + N(1)-(5-phospho-D-ribosyl)glycinamide(1-) | intracellular | 2.1.2.- | MetaCyc_GHXQ_1784_MONOMER | -
MNXR37108_i | a tetrahydrofolate-glutamate + ATP + L-glutamate <=> a tetrahydrofolate-glutamate + ADP + phosphate | intracellular | 6.3.2.17 | MetaCyc_GHXQ_1583_MONOMER | -
MNXR63219_i | H(+) + a 2(R)-hydroperoxy fatty acid <=> CO(2) + H2O + fatty aldehyde | intracellular | - | - | -
MNXR64144_i | H2O + fatty aldehyde + NAD(+) <=> 2 H(+) + NADH(2-) + a 2,3,4-saturated fatty acid | intracellular | 1.2.1.- | MetaCyc_GHXQ_1350_MONOMER | -
MNXR20704_i | H2O + octanal + NAD(+) <=> 2 H(+) + NADH(2-) + octanoate | intracellular | 1.2.1.3 | MetaCyc_GHXQ_120_MONOMER or MetaCyc_GHXQ_1207_MONOMER | -
MNXR62107_i | H2O + NAD(+) + a primary alcohol <=> H(+) + NADH(2-) + alkyl hydroperoxide | intracellular | 1.8.1.- | MetaCyc_GHXQ_26_MONOMER or MetaCyc_GHXQ_226_MONOMER or MetaCyc_GHXQ_495_MONOMER or MetaCyc_GHXQ_1067_MONOMER or MetaCyc_GHXQ_1576_MONOMER or MetaCyc_GHXQ_1849_MONOMER or MetaCyc_GHXQ_2367_MONOMER or MetaCyc_GHXQ_2392_MONOMER | -
MNXR61450_i | [protein]-disulfide + H2O + a primary alcohol <=> alkyl hydroperoxide + 2 peptidyl-cysteine | intracellular | 1.11.1.15 | MetaCyc_GHXQ_225_MONOMER | -
MNXR63926_i | thioredoxin + alkyl hydroperoxide <=> thioredoxin disulfide + H2O + a primary alcohol | intracellular | 1.11.1.15 | MetaCyc_GHXQ_225_MONOMER | -
MNXR56440_i: phosphate-monoester phosphohydrolase | a primary alcohol + phosphate <=> phosphate monoester (0) + H2O | intracellular | 3.1.3.1, 3.1.3.2 | MetaCyc_GHXQ_1051_MONOMER | -
MNXR37387_i | a primary alcohol + 2 an oxidized cytochrome c550 <=> aldehyde + 2 a reduced cytochrome c550 | intracellular | 1.1.2.8 | MetaCyc_GHXQ_761_MONOMER | -
MNXR37389_i: alcohol:azurin oxidoreductase | a primary alcohol + an oxidized azurin <=> aldehyde + a reduced azurin | intracellular | 1.1.9.1 | MetaCyc_GHXQ_761_MONOMER | -
MNXR37386_i | 2 an oxidized cytochrome cL + a primary alcohol <=> 2 a reduced cytochrome cL + aldehyde | intracellular | 1.1.2.7 | MetaCyc_GHXQ_761_MONOMER | -
MNXR14636_i: primary_alcohol:NADP+ oxidoreductase | H(+) + aldehyde + NADPH <=> NADP(+) + a primary alcohol | intracellular | 1.1.1.2, 1.1.1.71 | MetaCyc_GHXQ_761_MONOMER or MetaCyc_GHXQ_2753_MONOMER | -
RXN-14014 | (4S)-4-hydroxy-2,3,4,5-tetrahydro-(2S)-dipicolinate + NADPH + H(+) <=> (S)-2,3,4,5-tetrahydrodipicolinate(2-) + NADP(+) + H2O | intracellular | - | MetaCyc_GHXQ_1923_MONOMER | -
MNXR24381_i | a (1'-hydroxy-3',5'-dioxo-2'-(3''-oxobutanoyl)cyclohexyl)-3,5-dioxohexanethioate-[PKS-acp] + NADPH <=> a (1',5'-dihydroxy-3'-oxo-2'-(3''-oxobutanoyl)cyclohexyl)-3,5-dioxohexanethioate-[PKS-acp] + NADP(+) | intracellular | 1.3.1.- | MetaCyc_GHXQ_2355_MONOMER | -
MNXR24132_i | H(+) + a trans-Δ3-cis-Δ5-dodecenoyl-[acp] + NADPH <=> a cis-Δ5-dodecenoyl-[acp] + NADP(+) | intracellular | 1.3.1.10 | - | -
MNXR37315_i | a 3-oxo-cis-Δ7-tetradecenoyl-[acp] + CO(2) + holo-[acyl-carrier protein] <=> a cis-Δ5-dodecenoyl-[acp] + a malonyl-[acp] | intracellular | 2.3.1.41 | MetaCyc_GHXQ_897_MONOMER or MetaCyc_GHXQ_1232_MONOMER or MetaCyc_GHXQ_1420_MONOMER or MetaCyc_GHXQ_1424_MONOMER | -
MNXR37790_i | a 3-oxo-petroslinoyl-[acp] + CO(2) + holo-[acyl-carrier protein] <=> a Δ4-hexadecenoyl-[acp] + a malonyl-[acp] | intracellular | - | - | -
MNXR37884_i | CO(2) + a 3-oxo-myristoyl-[acp] + holo-[acyl-carrier protein] <=> a dodecanoyl-[acp] + a malonyl-[acp] | intracellular | 2.3.1.41 | MetaCyc_GHXQ_1424_MONOMER | -
MNXR37881_i | CO(2) + a 3-oxo-octanoyl-[acp] + holo-[acyl-carrier protein] <=> a malonyl-[acp] + a hexanoyl-[acp] | intracellular | 2.3.1.41 | MetaCyc_GHXQ_1424_MONOMER | -
MNXR24531_i | CoA + CO(2) + a 3-oxo-behenoyl-[acp] <=> icosanoyl-CoA(4-) + a malonyl-[acp] | intracellular | 2.3.1.41 | MetaCyc_GHXQ_897_MONOMER or MetaCyc_GHXQ_1232_MONOMER or MetaCyc_GHXQ_1420_MONOMER or MetaCyc_GHXQ_1424_MONOMER | -
MNXR37882_i | CO(2) + a 3-oxo-decanoyl-[acp] + holo-[acyl-carrier protein] <=> an octanoyl-[acp] + a malonyl-[acp] | intracellular | 2.3.1.41 | MetaCyc_GHXQ_1424_MONOMER | -
MNXR23950_i | H(+) + NADH(2-) + a trans oct-2-enoyl-[acp] <=> an octanoyl-[acp] + NAD(+) | intracellular | 1.3.1.9 | - | -
MNXR62757_i | holo-[acyl-carrier protein] + a [glycine-cleavage complex H protein] N6-octanoyl-L-lysine <=> an octanoyl-[acp] + glycine cleavage system lipoyl carrier | intracellular | 2.3.1.181 | MetaCyc_GHXQ_2597_MONOMER | -
MNXR63794_i | H(+) + an octanoyl-[acp] + malonyl-CoA <=> CoA + CO(2) + a 3-oxo-decanoyl-[acp] | intracellular | 2.3.1.41 | MetaCyc_GHXQ_897_MONOMER or MetaCyc_GHXQ_1232_MONOMER or MetaCyc_GHXQ_1420_MONOMER or MetaCyc_GHXQ_1424_MONOMER | -
MNXR23871_i | H(+) + NADPH + a 3-oxo-decanoyl-[acp] <=> NADP(+) + an (R)-3-hydroxydecanoyl-[acp] | intracellular | 1.1.1.100 | MetaCyc_GHXQ_1422_MONOMER | -
MNXR20342_i | H2O + a trans-Δ2-decenoyl-[acp] <=> an (R)-3-hydroxydecanoyl-[acp] | intracellular | 4.2.1.59 | - | -
MNXR2261_i: reduced-riboflavin:NADP+ oxidoreductase | 2 H(+) + riboflavin + NADPH <=> H(+) + reduced riboflavin + NADP(+) | intracellular | 1.5.1.30, 1.5.1.41 | MetaCyc_GHXQ_1004_MONOMER or MetaCyc_GHXQ_1991_MONOMER or MetaCyc_GHXQ_2012_MONOMER | -
MNXR32099_i | H(+) + NADPH + precorrin-6A <=> NADP(+) + precorrin-6B | intracellular | 1.3.1.54 | - | -
MNXR1262_i | H(+) + cobalt-precorrin-6A + NADPH <=> cobalt-precorrin-6B + NADP(+) | intracellular | - | - | -
MNXR17541_i | H(+) + S-adenosyl-L-homocysteine + cobalt-precorrin-7 <=> S-adenosyl-L-methionine + cobalt-precorrin-6B | intracellular | 2.1.1.- | - | -
MNXR1632_i | H(+) + S-adenosyl-L-homocysteine + ubiquinol-8 <=> S-adenosyl-L-methionine + 3-demethylubiquinol-8 | intracellular | 2.1.1.64 | MetaCyc_GHXQ_1721_MONOMER | -
MNXR49860_i | H(+) + S-adenosyl-L-homocysteine + 5'-deoxyadenosine + L-methionine zwitterion + an unsulfurated sulfur acceptor + 2-methylthio-N-6-isopentyl adenosine-37 tRNA <=> 2 S-adenosyl-L-methionine + N-6-isopentyl adenosine-37 tRNA + S-sulfanyl-[acceptor] | intracellular | 2.8.1.- | MetaCyc_GHXQ_2165_MONOMER | -
MNXR49040_i | H(+) + biotin + 2 5'-deoxyadenosine + 2 L-methionine zwitterion + an unsulfurated sulfur acceptor <=> dethiobiotin(1-) + 2 S-adenosyl-L-methionine + S-sulfanyl-[acceptor] | intracellular | 2.8.1.6 | MetaCyc_GHXQ_578_MONOMER | -
MNXR49618_i | an L-cysteine desulfurase + S-sulfanyl-[acceptor] <=> an [L-cysteine desulfurase]-S-sulfanyl-L-cysteine + a sulfur acceptor | intracellular | - | MetaCyc_GHXQ_1890_MONOMER or MetaCyc_GHXQ_1891_MONOMER | -
MNXR22265_i | AMP + an L-cysteine desulfurase + a thiocarboxy-adenylated-[ThiS-Protein] <=> an [L-cysteine desulfurase]-S-sulfanyl-L-cysteine + a carboxy-adenylated-[ThiS sulfur-carrier protein] | intracellular | - | - | -